Sphingolipid metabolism in Lactiplantibacillus plantarum
Subsystem of Lactobacillus plantarum 90sk (Tjmoutinho/Lactobacillus), a genome-scale metabolic model of Lactiplantibacillus plantarum. It holds 4 reactions and 3 genes.
The model file names no subsystems; reactions are grouped by the subsystem or pathway that their identifiers have in BiGG, VMH, KEGG or MetaCyc, so a group may be only a fragment of its pathway.

- H2O + LacCer <=> Galactose + Glucocerebroside in the cytosol. beta-D-Galactosyl-1,4-beta-D-glucosylceramide galactohydrolase (EC 3.2.1.23), encoded by 1590__SBML_DOTKSBML_DOT__peg_._1785.
- H2O + LacCer <=> beta D-Galactose + Glucocerebroside in the cytosol. beta-D-Galactosyl-1,4-beta-D-glucosylceramide galactohydrolase (EC 3.2.1.23), encoded by 1590__SBML_DOTKSBML_DOT__peg_._1785.
- H2O + Sphingomyelin <=> H+ + Ceramide + Phosphocholine in the cytosol. Sphingomyelin cholinephosphohydrolase (EC 3.1.4.12), encoded by 1590__SBML_DOTKSBML_DOT__peg_._1845.
- CDPcholine + Sphingoid <=> CMP + H+ + Sphingosyl-phosphocholine in the cytosol. CDPcholine:sphingosine cholinephosphotransferase (EC 2.7.8.10), encoded by 1590__SBML_DOTKSBML_DOT__peg_._102.